One subsystem of ArabidopsisCoreModel (emilpaulitz/PCM), a genome-scale metabolic model of Arabidopsis thaliana: 16 reactions and 10 genes.

1. CTH synthase (No1)
   L-Cysteine [chloroplast] + O-Phosphohomoserine [chloroplast] + 2.2957e-06 prot_P55217 [cytosol] → Orthophosphate [chloroplast] + Cystathionine [chloroplast]
   Genes: MTO1

2. CTH beta-lyase (No1)
   H2O [chloroplast] + Cystathionine [chloroplast] + 0.00074074 prot_P53780 [cytosol] → Pyruvate [chloroplast] + Ammonia [chloroplast] + L-Homocysteine [chloroplast]
   Genes: CBL

3. Met synthase (arm)
   5-Methyltetrahydrofolate + L-Homocysteine → pmet_MetS  (cytosol)
   Genes: MS3 or ATMS1 or MS2

4. Met synthase (No1)
   pmet_MetS + 0.00061728 prot_Q0WNZ5 → 5,6,7,8-Tetrahydrofolate + L-Methionine  (cytosol)
   Genes: MS3

5. Met synthase (No2)
   pmet_MetS + 0.00061728 prot_O50008 → 5,6,7,8-Tetrahydrofolate + L-Methionine  (cytosol)
   Genes: ATMS1

6. Met synthase (No3)
   pmet_MetS + 0.00061728 prot_Q9SRV5 → 5,6,7,8-Tetrahydrofolate + L-Methionine  (cytosol)
   Genes: MS2

7. H-Cys S-Met-transf. (arm)
   L-Homocysteine + Adenosylmethionine → pmet_HCysMT  (cytosol)
   Genes: HMT-1 or HMT2 or HMT3

8. H-Cys S-Met-transf. (No1)
   pmet_HCysMT + 0.00073099 prot_Q9SDL7 → L-Methionine + Adenosylhomocysteine  (cytosol)
   Genes: HMT-1

9. aH-Cysase (arm)
   H2O + Adenosylhomocysteine → pmet_Cysase  (cytosol)
   Genes: SAHH2 or HOG1

10. aH-Cysase (No1)
   pmet_Cysase + 0.00035162 prot_Q9LK36 → Adenosine + L-Homocysteine  (cytosol)
   Genes: SAHH2

11. aH-Cysase (reversible) (arm)
   Adenosine + L-Homocysteine → pmet_Cysase_c_REV  (cytosol)
   Genes: SAHH2 or HOG1

12. aH-Cysase (reversible) (No1)
   6.4599e-05 prot_Q9LK36 + pmet_Cysase_c_REV → H2O + Adenosylhomocysteine  (cytosol)
   Genes: SAHH2

13. aH-Cysase (reversible) (No2)
   6.4599e-05 prot_O23255 + pmet_Cysase_c_REV → H2O + Adenosylhomocysteine  (cytosol)
   Genes: HOG1

14. aH-Cysase (No2)
   pmet_Cysase + 0.00035162 prot_O23255 → Adenosine + L-Homocysteine  (cytosol)
   Genes: HOG1

15. H-Cys S-Met-transf. (No2)
   pmet_HCysMT + 0.00073099 prot_Q9M1W4 → L-Methionine + Adenosylhomocysteine  (cytosol)
   Genes: HMT2

16. H-Cys S-Met-transf. (No3)
   pmet_HCysMT + 0.00073099 prot_Q8LAX0 → L-Methionine + Adenosylhomocysteine  (cytosol)
   Genes: HMT3

Subsystem: methionine synthesis